One subsystem of SRR22360832_bin.28 (ParkinsonLab/Chicken_microbiome), a genome-scale metabolic model of an organism or community that the file does not name: 4 reactions and 1 gene.

reaction | equation | compartment | EC | gene rule | PMID
D-glucuronate aldose-ketose-isomerase | Glucuronate ⇌ D-Fructuronate | cytosol | 5.3.1.12 | k141_60805_9835_11196 | -
D-glucuronate aldose-ketose-isomerase | beta-D-Glucuronic acid ⇌ D-Fructuronate | cytosol | 5.3.1.12 | k141_60805_9835_11196 | -
D-Galacturonate aldose-ketose-isomerase | D-Galacturonate ⇌ D-Tagaturonate | cytosol | 5.3.1.12 | k141_60805_9835_11196 | -
D-Galacturonate aldose-ketose-isomerase | galacturonate ⇌ D-Tagaturonate | cytosol | 5.3.1.12 | k141_60805_9835_11196 | -

Subsystem: pectin degradation II